Aromatic Compound degradation in an organism or community that the file does not name
Subsystem of SRR9274634.asm1 (Gibbons-Lab/2021_microbiome_course_data), a genome-scale metabolic model of an organism or community that the file does not name. It holds 7 reactions and 3 genes.
The model file names no subsystems; reactions are grouped by the subsystem or pathway that their identifiers have in BiGG, VMH, KEGG or MetaCyc, so a group may be only a fragment of its pathway.

1. Benzoate CoA ligase, EC 6.2.1.25
   ATP + Benzoate + CoA + 4 H+ => AMP + Benzoyl-CoA + Diphosphate  (cytosol)
   Genes: k141_115_5

2. Benzoylsuccinyl-CoA thiolase
   CoA + 4 H+ + O-Succinylbenzoyl-CoA <=> Benzoyl-CoA + Succinyl-CoA  (cytosol)

3. Succinyl:benzoate CoA transferase
   Benzoate + 4 H+ + Succinyl-CoA <=> Benzoyl-CoA + Succinate  (cytosol)
   Genes: k141_265_15

4. Succinyl:4-hydroxybenzoate CoA transferase
   4-Hydroxybenzoate + Succinyl-CoA <=> 4 hydroxybenoyl CoA + Succinate  (cytosol)
   Genes: k141_265_15

5. 2-[hydroxy(phenyl)methyl]-succinyl-CoA dehydrogenase
   (Hydroxymethylphenyl)succinyl-CoA + NAD+ <=> H+ + NADH + O-Succinylbenzoyl-CoA  (cytosol)
   Genes: k141_1_11

6. 4-hydroxybenzaldehyde dehydrogenase, EC 1.2.1.28, 1.2.1.64
   4-Hydroxybenzaldehyde + H2O + NAD+ <=> 4-Hydroxybenzoate + 2 H+ + NADH  (cytosol)

7. 4-hydroxybenzoate--coenzyme A ligase, EC 6.2.1.27
   4-Hydroxybenzoate + ATP + CoA => 4 hydroxybenoyl CoA + AMP + Diphosphate  (cytosol)
   Genes: k141_115_5